# Pathogenic Escherichia coli infection - Yersinia pestis PBM19
KEGG pathway ypw05130
Organism: Yersinia pestis PBM19 (Prokaryotes > Bacteria > Enterobacteria > Yersinia)
Genes are placed on KEGG's reference pathway by orthology. The organism may not use every step.
Class: Human Diseases > Infectious disease: bacterial

Genes:
  gap (CH59_3966): glyceraldehyde-3-phosphate dehydrogenase, type I [K00134; EC 1.2.1.12]
  eprI (CH59_1602): type III secretion apparatus needle protein [K03221]
  eprI (CH59_4403): type III secretion apparatus needle protein [K03221]
